Sulfur metabolism in Bradyrhizobium icense
Subsystem of KBase model GCF_001693385.1, a genome-scale metabolic model of Bradyrhizobium icense. It holds 5 reactions and 7 genes.
The model file names no subsystems; reactions are grouped by the subsystem or pathway that their identifiers have in BiGG, VMH, KEGG or MetaCyc, so a group may be only a fragment of its pathway.

1. AMP,sulfite:acceptor oxidoreductase (adenosine-5'-phosphosulfate-forming), EC 1.8.99.2
   APS + FADH2 → FAD + AMP + 2 H+ + Sulfite  (cytosol)
   Genes: LMTR13_RS09205 and LMTR13_RS09210

2. hydrogen-sulfide:NADP+ oxidoreductase, EC 1.8.1.2, 1.8.2.2
   3 H2O + 3 NADP + H2S ⇌ 3 NADPH + 3 H+ + Sulfite  (cytosol)
   Genes: LMTR13_RS03595 and LMTR13_RS28840

3. AMP,sulfite:thioredoxin-disulfide oxidoreductase(adenosine-5'-phosphosulfate-forming), EC 1.8.4.10
   APS + trdrd → AMP + H+ + Sulfite + trdox  (cytosol)
   Genes: LMTR13_RS03605

4. adenosine 3',5'-bisphosphate,sulfite:oxidized-thioredoxin oxidoreductase (3'-phosphoadenosine-5'-phosphosulfate -forming), EC 1.8.4.8
   3-phosphoadenylylsulfate + trdrd → Adenosine 3-5-bisphosphate + H+ + Sulfite + trdox  (cytosol)
   Genes: LMTR13_RS03605

5. FMNH2-dependent monooxygenase (methanesulfonate), EC 1.14.14.34
   O2 + FMNH2 + methanesulfonate → H2O + FMN + Formaldehyde + H+ + Sulfite  (cytosol)
   Genes: LMTR13_RS01200 and LMTR13_RS29805